One subsystem of Gut microbiome atlas model msp_1327, a genome-scale metabolic model of Peptostreptococcus stomatis (metagenomic species pangenome msp_1327): 10 reactions.
The model file names no subsystems; reactions are grouped by the subsystem or pathway that their identifiers have in BiGG, VMH, KEGG or MetaCyc, so a group may be only a fragment of its pathway.

1. sn-Glycero-3-phosphocholine glycerophosphohydrolase, EC 3.1.4.2, 3.1.4.46
   H2O + Glycerophosphocholine → Glycerol-3-phosphate + Choline  (cytosol)

2. sn-Glycerol-3-phosphate:(acceptor) 2-oxidoreductase, EC 1.1.99.5
   FAD + Glycerol-3-phosphate ⇌ Glycerone-phosphate + FADH2  (cytosol)

3. sn-Glycerol-3-phosphate:NAD+ 2-oxidoreductase, EC 1.1.1.8, 1.1.1.94, 1.1.1.261
   NADH + H+ + Glycerone-phosphate → NAD + Glycerol-3-phosphate  (cytosol)

4. ATP:choline phosphotransferase, EC 2.7.1.32
   ATP + Choline → ADP + Phosphocholine  (cytosol)

5. sn-Glycero-3-phosphoethanolamine glycerophosphohydrolase, EC 3.1.4.2, 3.1.4.46
   H2O + Glycerophosphoethanolamine → Glycerol-3-phosphate + Aminoethanol  (cytosol)

6. ATP:ethanolamine O-phosphotransferase, EC 2.7.1.82
   ATP + Aminoethanol → ADP + Phosphoethanolamine  (cytosol)

7. cardiolipin synthase, EC 2.7.8.-
   2 Phosphatidylglycerol ⇌ Glycerol + Cardiolipin  (cytosol)

8. S-Adenosyl-L-methionine:phosphatidyl-N-methylethanolamine, EC 2.1.1.71
   S-Adenosyl-homocysteine + H+ + Lecithin → S-Adenosyl-L-methionine + Phosphatidyl-N-dimethylethanolamine  (cytosol)

9. S-Adenosyl-L-methionine:phosphatidylethanolamine N-methyltransferase, EC 2.1.1.17
   S-Adenosyl-L-methionine + Phosphatidylethanolamine → S-Adenosyl-homocysteine + H+ + Phosphatidyl-N-methylethanolamine  (cytosol)

10. S-Adenosyl-L-methionine:phosphatidyl-N-methylethanolamine, EC 2.1.1.71
   S-Adenosyl-L-methionine + Phosphatidyl-N-methylethanolamine ⇌ S-Adenosyl-homocysteine + Phosphatidyl-N-dimethylethanolamine  (cytosol)

Subsystem: Glycerophospholipid metabolism